ROS detoxification in Staphylococcus epidermidis NIHLM095
Subsystem of AGORA2 Staphylococcus epidermidis NIHLM095, a genome-scale metabolic model of Staphylococcus epidermidis NIHLM095, version 2.01. It holds 3 reactions and 9 genes.

- 2 proton + 2 superoxide => Hydrogen peroxide + O2 in the cytosol. Superoxide Dismutase (EC 1.15.1.1), encoded by HMPREF9995_RS03710 or HMPREF9995_RS03710.
- Hydrogen peroxide + Reduced thioredoxin => 2 Water + Oxidized thioredoxin in the cytosol. hydrogen peroxide reductase (thioredoxin) (EC 1.11.1.7), encoded by HMPREF9995_RS09290 or HMPREF9995_RS05835 or HMPREF9995_RS00305 or HMPREF9995_RS02360 or WP_002494114.1 or HMPREF9995_RS02380.
- 2 Hydrogen peroxide => 2 Water + O2 in the cytosol. Hydrogen-Peroxide:Hydrogen-Peroxide Oxidoreductase Ec:1.11.1.6, encoded by (HMPREF9995_RS04775 or WP_002493663.1) or (HMPREF9995_RS04775 or WP_002493663.1).